Probable phospholipid-transporting ATPase IH (gene ATP11A, UniProt P98196, HMDBP01132, locus 13q34); also called ATPase IS, ATPase class VI type 11A (part 19 of 22)

Organism: Homo sapiens

Associated metabolites
PA(22:2(13Z,16Z)/20:3(6,8,11)-OH(5)); PA(22:2(13Z,16Z)/20:3(8Z,11Z,14Z)); PA(22:2(13Z,16Z)/20:3(8Z,11Z,14Z)-2OH(5,6)); PA(22:2(13Z,16Z)/20:3(8Z,11Z,14Z)-O(5,6)); PA(22:2(13Z,16Z)/20:4(5E,8Z,12Z,14Z)-OH(11R)); PA(22:2(13Z,16Z)/20:4(5Z,7E,11Z,14Z)-OH(9)); PA(22:2(13Z,16Z)/20:4(5Z,8Z,10E,14Z)-OH(12S)); PA(22:2(13Z,16Z)/20:4(5Z,8Z,11Z,13E)+=O(15)); PA(22:2(13Z,16Z)/20:4(5Z,8Z,11Z,13E)-OH(15S)); PA(22:2(13Z,16Z)/20:4(5Z,8Z,11Z,14Z)); PA(22:2(13Z,16Z)/20:4(5Z,8Z,11Z,14Z)-OH(16R)); PA(22:2(13Z,16Z)/20:4(5Z,8Z,11Z,14Z)-OH(17)); PA(22:2(13Z,16Z)/20:4(5Z,8Z,11Z,14Z)-OH(18R)); PA(22:2(13Z,16Z)/20:4(5Z,8Z,11Z,14Z)-OH(19S)); PA(22:2(13Z,16Z)/20:4(5Z,8Z,11Z,14Z)-OH(20)); PA(22:2(13Z,16Z)/20:4(6E,8Z,11Z,13E)-2OH(5S,15S)); PA(22:2(13Z,16Z)/20:4(6E,8Z,11Z,14Z)+=O(5)); PA(22:2(13Z,16Z)/20:4(6E,8Z,11Z,14Z)-OH(5S)); PA(22:2(13Z,16Z)/20:4(6Z,8E,10E,14Z)-2OH(5S,12R)); PA(22:2(13Z,16Z)/20:4(7E,9E,11Z,13E)-3OH(5S,6R,15S)); PA(22:2(13Z,16Z)/20:4(8Z,11Z,14Z,17Z)); PA(22:2(13Z,16Z)/20:4(8Z,11Z,14Z,17Z)-2OH(5S,6R)); PA(22:2(13Z,16Z)/20:5(5Z,8Z,10E,14Z,17Z)-OH(12)); PA(22:2(13Z,16Z)/20:5(5Z,8Z,11Z,14Z,16E)-OH(18)); PA(22:2(13Z,16Z)/20:5(5Z,8Z,11Z,14Z,16E)-OH(18R)); PA(22:2(13Z,16Z)/20:5(5Z,8Z,11Z,14Z,17Z)); PA(22:2(13Z,16Z)/20:5(6E,8Z,11Z,14Z,17Z)-OH(5)); PA(22:2(13Z,16Z)/20:5(7Z,9Z,11E,13E,17Z)-3OH(5,6,15)); PA(22:2(13Z,16Z)/22:0); PA(22:2(13Z,16Z)/22:1(13Z)); PA(22:2(13Z,16Z)/22:2(13Z,16Z)); PA(22:2(13Z,16Z)/22:4(7Z,10Z,13Z,16Z)); PA(22:2(13Z,16Z)/22:5(4Z,7Z,10Z,13Z,16Z)); PA(22:2(13Z,16Z)/22:5(4Z,7Z,10Z,13Z,19Z)-O(16,17)); PA(22:2(13Z,16Z)/22:5(7Z,10Z,13Z,16Z,19Z)); PA(22:2(13Z,16Z)/22:6(4Z,7Z,10Z,12E,16Z,19Z)-OH(14)); PA(22:2(13Z,16Z)/22:6(4Z,7Z,10Z,13E,15E,19Z)-OH(17)); PA(22:2(13Z,16Z)/22:6(4Z,7Z,10Z,13Z,16Z,19Z)); PA(22:2(13Z,16Z)/22:6(4Z,7Z,11E,13Z,15E,19Z)-2OH(10S,17)); PA(22:2(13Z,16Z)/22:6(4Z,8Z,10Z,13Z,16Z,19Z)-OH(7)); PA(22:2(13Z,16Z)/22:6(5Z,7Z,10Z,13Z,16Z,19Z)-OH(4)); PA(22:2(13Z,16Z)/22:6(5Z,8E,10Z,13Z,15E,19Z)-2OH(7S, 17S)); PA(22:2(13Z,16Z)/24:0); PA(22:2(13Z,16Z)/24:1(15Z)); PA(22:2(13Z,16Z)/5-iso PGF2VI); PA(22:2(13Z,16Z)/6 keto-PGF1alpha); PA(22:2(13Z,16Z)/LTE4); PA(22:2(13Z,16Z)/PGD1); PA(22:2(13Z,16Z)/PGD2); PA(22:2(13Z,16Z)/PGE1); PA(22:2(13Z,16Z)/PGE2); PA(22:2(13Z,16Z)/PGF1alpha); PA(22:2(13Z,16Z)/PGF2alpha); PA(22:2(13Z,16Z)/PGJ2); PA(22:2(13Z,16Z)/TXB2); PA(22:4(7Z,10Z,13Z,16Z)/14:0); PA(22:4(7Z,10Z,13Z,16Z)/14:1(9Z)); PA(22:4(7Z,10Z,13Z,16Z)/15:0); PA(22:4(7Z,10Z,13Z,16Z)/16:0); PA(22:4(7Z,10Z,13Z,16Z)/16:1(9Z)); PA(22:4(7Z,10Z,13Z,16Z)/18:0); PA(22:4(7Z,10Z,13Z,16Z)/18:1(11Z)); PA(22:4(7Z,10Z,13Z,16Z)/18:1(12Z)-2OH(9,10)); PA(22:4(7Z,10Z,13Z,16Z)/18:1(12Z)-O(9S,10R)); PA(22:4(7Z,10Z,13Z,16Z)/18:1(9Z)); PA(22:4(7Z,10Z,13Z,16Z)/18:1(9Z)-O(12,13)); PA(22:4(7Z,10Z,13Z,16Z)/18:2(10E,12Z)+=O(9)); PA(22:4(7Z,10Z,13Z,16Z)/18:2(9Z,11E)+=O(13)); PA(22:4(7Z,10Z,13Z,16Z)/18:2(9Z,12Z)); PA(22:4(7Z,10Z,13Z,16Z)/18:3(10,12,15)-OH(9)); PA(22:4(7Z,10Z,13Z,16Z)/18:3(6Z,9Z,12Z)); PA(22:4(7Z,10Z,13Z,16Z)/18:3(9,11,15)-OH(13)); PA(22:4(7Z,10Z,13Z,16Z)/18:3(9Z,12Z,15Z)); PA(22:4(7Z,10Z,13Z,16Z)/18:4(6Z,9Z,12Z,15Z)); PA(22:4(7Z,10Z,13Z,16Z)/20:0); PA(22:4(7Z,10Z,13Z,16Z)/20:1(11Z)); PA(22:4(7Z,10Z,13Z,16Z)/20:2(11Z,14Z)); PA(22:4(7Z,10Z,13Z,16Z)/20:3(5Z,11Z,14Z)-O(8,9)); PA(22:4(7Z,10Z,13Z,16Z)/20:3(5Z,8Z,11Z)); PA(22:4(7Z,10Z,13Z,16Z)/20:3(5Z,8Z,11Z)-O(14R,15S)); PA(22:4(7Z,10Z,13Z,16Z)/20:3(5Z,8Z,14Z)-O(11S,12R)); PA(22:4(7Z,10Z,13Z,16Z)/20:3(6,8,11)-OH(5)); PA(22:4(7Z,10Z,13Z,16Z)/20:3(8Z,11Z,14Z)); PA(22:4(7Z,10Z,13Z,16Z)/20:3(8Z,11Z,14Z)-2OH(5,6)); PA(22:4(7Z,10Z,13Z,16Z)/20:3(8Z,11Z,14Z)-O(5,6)); PA(22:4(7Z,10Z,13Z,16Z)/20:4(5E,8Z,12Z,14Z)-OH(11R)); PA(22:4(7Z,10Z,13Z,16Z)/20:4(5Z,7E,11Z,14Z)-OH(9)); PA(22:4(7Z,10Z,13Z,16Z)/20:4(5Z,8Z,10E,14Z)-OH(12S)); PA(22:4(7Z,10Z,13Z,16Z)/20:4(5Z,8Z,11Z,13E)+=O(15)); PA(22:4(7Z,10Z,13Z,16Z)/20:4(5Z,8Z,11Z,13E)-OH(15S)); PA(22:4(7Z,10Z,13Z,16Z)/20:4(5Z,8Z,11Z,14Z)); PA(22:4(7Z,10Z,13Z,16Z)/20:4(5Z,8Z,11Z,14Z)-OH(16R)); PA(22:4(7Z,10Z,13Z,16Z)/20:4(5Z,8Z,11Z,14Z)-OH(17)); PA(22:4(7Z,10Z,13Z,16Z)/20:4(5Z,8Z,11Z,14Z)-OH(18R)); PA(22:4(7Z,10Z,13Z,16Z)/20:4(5Z,8Z,11Z,14Z)-OH(19S)); PA(22:4(7Z,10Z,13Z,16Z)/20:4(5Z,8Z,11Z,14Z)-OH(20)); PA(22:4(7Z,10Z,13Z,16Z)/20:4(6E,8Z,11Z,13E)-2OH(5S,15S)); PA(22:4(7Z,10Z,13Z,16Z)/20:4(6E,8Z,11Z,14Z)+=O(5)); PA(22:4(7Z,10Z,13Z,16Z)/20:4(6E,8Z,11Z,14Z)-OH(5S)); PA(22:4(7Z,10Z,13Z,16Z)/20:4(6Z,8E,10E,14Z)-2OH(5S,12R)); PA(22:4(7Z,10Z,13Z,16Z)/20:4(7E,9E,11Z,13E)-3OH(5S,6R,15S)); PA(22:4(7Z,10Z,13Z,16Z)/20:4(8Z,11Z,14Z,17Z)); PA(22:4(7Z,10Z,13Z,16Z)/20:4(8Z,11Z,14Z,17Z)-2OH(5S,6R)); PA(22:4(7Z,10Z,13Z,16Z)/20:5(5Z,8Z,10E,14Z,17Z)-OH(12)); PA(22:4(7Z,10Z,13Z,16Z)/20:5(5Z,8Z,11Z,14Z,16E)-OH(18)); PA(22:4(7Z,10Z,13Z,16Z)/20:5(5Z,8Z,11Z,14Z,16E)-OH(18R)); PA(22:4(7Z,10Z,13Z,16Z)/20:5(5Z,8Z,11Z,14Z,17Z)); PA(22:4(7Z,10Z,13Z,16Z)/20:5(6E,8Z,11Z,14Z,17Z)-OH(5)); PA(22:4(7Z,10Z,13Z,16Z)/20:5(7Z,9Z,11E,13E,17Z)-3OH(5,6,15)); PA(22:4(7Z,10Z,13Z,16Z)/22:0); PA(22:4(7Z,10Z,13Z,16Z)/22:1(13Z)); PA(22:4(7Z,10Z,13Z,16Z)/22:2(13Z,16Z)); PA(22:4(7Z,10Z,13Z,16Z)/22:4(7Z,10Z,13Z,16Z)); PA(22:4(7Z,10Z,13Z,16Z)/22:5(4Z,7Z,10Z,13Z,16Z)); PA(22:4(7Z,10Z,13Z,16Z)/22:5(4Z,7Z,10Z,13Z,19Z)-O(16,17)); PA(22:4(7Z,10Z,13Z,16Z)/22:5(7Z,10Z,13Z,16Z,19Z)); PA(22:4(7Z,10Z,13Z,16Z)/22:6(4Z,7Z,10Z,12E,16Z,19Z)-OH(14)); PA(22:4(7Z,10Z,13Z,16Z)/22:6(4Z,7Z,10Z,13E,15E,19Z)-OH(17)); PA(22:4(7Z,10Z,13Z,16Z)/22:6(4Z,7Z,10Z,13Z,16Z,19Z)); PA(22:4(7Z,10Z,13Z,16Z)/22:6(4Z,7Z,11E,13Z,15E,19Z)-2OH(10S,17)); PA(22:4(7Z,10Z,13Z,16Z)/22:6(4Z,8Z,10Z,13Z,16Z,19Z)-OH(7)); PA(22:4(7Z,10Z,13Z,16Z)/22:6(5Z,7Z,10Z,13Z,16Z,19Z)-OH(4)); PA(22:4(7Z,10Z,13Z,16Z)/22:6(5Z,8E,10Z,13Z,15E,19Z)-2OH(7S, 17S)); PA(22:4(7Z,10Z,13Z,16Z)/24:0); PA(22:4(7Z,10Z,13Z,16Z)/24:1(15Z)); PA(22:4(7Z,10Z,13Z,16Z)/5-iso PGF2VI); PA(22:4(7Z,10Z,13Z,16Z)/6 keto-PGF1alpha); PA(22:4(7Z,10Z,13Z,16Z)/LTE4); PA(22:4(7Z,10Z,13Z,16Z)/PGD1); PA(22:4(7Z,10Z,13Z,16Z)/PGD2); PA(22:4(7Z,10Z,13Z,16Z)/PGE1); PA(22:4(7Z,10Z,13Z,16Z)/PGE2); PA(22:4(7Z,10Z,13Z,16Z)/PGF1alpha); PA(22:4(7Z,10Z,13Z,16Z)/PGF2alpha); PA(22:4(7Z,10Z,13Z,16Z)/PGJ2); PA(22:4(7Z,10Z,13Z,16Z)/TXB2); PA(22:5(4Z,7Z,10Z,13Z,16Z)/14:0); PA(22:5(4Z,7Z,10Z,13Z,16Z)/14:1(9Z)); PA(22:5(4Z,7Z,10Z,13Z,16Z)/15:0); PA(22:5(4Z,7Z,10Z,13Z,16Z)/16:0); PA(22:5(4Z,7Z,10Z,13Z,16Z)/16:1(9Z)); PA(22:5(4Z,7Z,10Z,13Z,16Z)/18:0); PA(22:5(4Z,7Z,10Z,13Z,16Z)/18:1(11Z)); PA(22:5(4Z,7Z,10Z,13Z,16Z)/18:1(12Z)-2OH(9,10)); PA(22:5(4Z,7Z,10Z,13Z,16Z)/18:1(12Z)-O(9S,10R)); PA(22:5(4Z,7Z,10Z,13Z,16Z)/18:1(9Z)); PA(22:5(4Z,7Z,10Z,13Z,16Z)/18:1(9Z)-O(12,13)); PA(22:5(4Z,7Z,10Z,13Z,16Z)/18:2(10E,12Z)+=O(9)); PA(22:5(4Z,7Z,10Z,13Z,16Z)/18:2(9Z,11E)+=O(13)); PA(22:5(4Z,7Z,10Z,13Z,16Z)/18:2(9Z,12Z)); PA(22:5(4Z,7Z,10Z,13Z,16Z)/18:3(10,12,15)-OH(9)); PA(22:5(4Z,7Z,10Z,13Z,16Z)/18:3(6Z,9Z,12Z)); PA(22:5(4Z,7Z,10Z,13Z,16Z)/18:3(9,11,15)-OH(13)); PA(22:5(4Z,7Z,10Z,13Z,16Z)/18:3(9Z,12Z,15Z)); PA(22:5(4Z,7Z,10Z,13Z,16Z)/18:4(6Z,9Z,12Z,15Z)); PA(22:5(4Z,7Z,10Z,13Z,16Z)/20:0); PA(22:5(4Z,7Z,10Z,13Z,16Z)/20:1(11Z)); PA(22:5(4Z,7Z,10Z,13Z,16Z)/20:2(11Z,14Z)); PA(22:5(4Z,7Z,10Z,13Z,16Z)/20:3(5Z,11Z,14Z)-O(8,9)); PA(22:5(4Z,7Z,10Z,13Z,16Z)/20:3(5Z,8Z,11Z)); PA(22:5(4Z,7Z,10Z,13Z,16Z)/20:3(5Z,8Z,11Z)-O(14R,15S)); PA(22:5(4Z,7Z,10Z,13Z,16Z)/20:3(5Z,8Z,14Z)-O(11S,12R)); PA(22:5(4Z,7Z,10Z,13Z,16Z)/20:3(6,8,11)-OH(5)); PA(22:5(4Z,7Z,10Z,13Z,16Z)/20:3(8Z,11Z,14Z)); PA(22:5(4Z,7Z,10Z,13Z,16Z)/20:3(8Z,11Z,14Z)-2OH(5,6)); PA(22:5(4Z,7Z,10Z,13Z,16Z)/20:3(8Z,11Z,14Z)-O(5,6)); PA(22:5(4Z,7Z,10Z,13Z,16Z)/20:4(5E,8Z,12Z,14Z)-OH(11R)); PA(22:5(4Z,7Z,10Z,13Z,16Z)/20:4(5Z,7E,11Z,14Z)-OH(9)); PA(22:5(4Z,7Z,10Z,13Z,16Z)/20:4(5Z,8Z,10E,14Z)-OH(12S)); PA(22:5(4Z,7Z,10Z,13Z,16Z)/20:4(5Z,8Z,11Z,13E)+=O(15)); PA(22:5(4Z,7Z,10Z,13Z,16Z)/20:4(5Z,8Z,11Z,13E)-OH(15S)); PA(22:5(4Z,7Z,10Z,13Z,16Z)/20:4(5Z,8Z,11Z,14Z)); PA(22:5(4Z,7Z,10Z,13Z,16Z)/20:4(5Z,8Z,11Z,14Z)-OH(16R)); PA(22:5(4Z,7Z,10Z,13Z,16Z)/20:4(5Z,8Z,11Z,14Z)-OH(18R)); PA(22:5(4Z,7Z,10Z,13Z,16Z)/20:4(5Z,8Z,11Z,14Z)-OH(19S)); PA(22:5(4Z,7Z,10Z,13Z,16Z)/20:4(5Z,8Z,11Z,14Z)-OH(20)); PA(22:5(4Z,7Z,10Z,13Z,16Z)/20:4(6E,8Z,11Z,13E)-2OH(5S,15S)); PA(22:5(4Z,7Z,10Z,13Z,16Z)/20:4(6E,8Z,11Z,14Z)+=O(5)); PA(22:5(4Z,7Z,10Z,13Z,16Z)/20:4(6E,8Z,11Z,14Z)-OH(5S)); PA(22:5(4Z,7Z,10Z,13Z,16Z)/20:4(6Z,8E,10E,14Z)-2OH(5S,12R)); PA(22:5(4Z,7Z,10Z,13Z,16Z)/20:4(7E,9E,11Z,13E)-3OH(5S,6R,15S)); PA(22:5(4Z,7Z,10Z,13Z,16Z)/20:4(8Z,11Z,14Z,17Z)); PA(22:5(4Z,7Z,10Z,13Z,16Z)/20:4(8Z,11Z,14Z,17Z)-2OH(5S,6R)); PA(22:5(4Z,7Z,10Z,13Z,16Z)/20:5(5Z,8Z,10E,14Z,17Z)-OH(12)); PA(22:5(4Z,7Z,10Z,13Z,16Z)/20:5(5Z,8Z,11Z,14Z,16E)-OH(18)); PA(22:5(4Z,7Z,10Z,13Z,16Z)/20:5(5Z,8Z,11Z,14Z,16E)-OH(18R)); PA(22:5(4Z,7Z,10Z,13Z,16Z)/20:5(5Z,8Z,11Z,14Z,17Z)); PA(22:5(4Z,7Z,10Z,13Z,16Z)/20:5(6E,8Z,11Z,14Z,17Z)-OH(5)); PA(22:5(4Z,7Z,10Z,13Z,16Z)/20:5(7Z,9Z,11E,13E,17Z)-3OH(5,6,15)); PA(22:5(4Z,7Z,10Z,13Z,16Z)/22:0); PA(22:5(4Z,7Z,10Z,13Z,16Z)/22:1(13Z)); PA(22:5(4Z,7Z,10Z,13Z,16Z)/22:2(13Z,16Z)); PA(22:5(4Z,7Z,10Z,13Z,16Z)/22:4(7Z,10Z,13Z,16Z)); PA(22:5(4Z,7Z,10Z,13Z,16Z)/22:5(4Z,7Z,10Z,13Z,16Z)); PA(22:5(4Z,7Z,10Z,13Z,16Z)/22:5(4Z,7Z,10Z,13Z,19Z)-O(16,17)); PA(22:5(4Z,7Z,10Z,13Z,16Z)/22:5(7Z,10Z,13Z,16Z,19Z)); PA(22:5(4Z,7Z,10Z,13Z,16Z)/22:6(4Z,7Z,10Z,12E,16Z,19Z)-OH(14)); PA(22:5(4Z,7Z,10Z,13Z,16Z)/22:6(4Z,7Z,10Z,13E,15E,19Z)-OH(17)); PA(22:5(4Z,7Z,10Z,13Z,16Z)/22:6(4Z,7Z,10Z,13Z,16Z,19Z)); PA(22:5(4Z,7Z,10Z,13Z,16Z)/22:6(4Z,7Z,11E,13Z,15E,19Z)-2OH(10S,17)); PA(22:5(4Z,7Z,10Z,13Z,16Z)/22:6(4Z,8Z,10Z,13Z,16Z,19Z)-OH(7)); PA(22:5(4Z,7Z,10Z,13Z,16Z)/22:6(5Z,7Z,10Z,13Z,16Z,19Z)-OH(4)); PA(22:5(4Z,7Z,10Z,13Z,16Z)/22:6(5Z,8E,10Z,13Z,15E,19Z)-2OH(7S, 17S)); PA(22:5(4Z,7Z,10Z,13Z,16Z)/24:0); PA(22:5(4Z,7Z,10Z,13Z,16Z)/24:1(15Z)); PA(22:5(4Z,7Z,10Z,13Z,16Z)/5-iso PGF2VI); PA(22:5(4Z,7Z,10Z,13Z,16Z)/6 keto-PGF1alpha); PA(22:5(4Z,7Z,10Z,13Z,16Z)/LTE4); PA(22:5(4Z,7Z,10Z,13Z,16Z)/PGD1); PA(22:5(4Z,7Z,10Z,13Z,16Z)/PGD2); PA(22:5(4Z,7Z,10Z,13Z,16Z)/PGE1); PA(22:5(4Z,7Z,10Z,13Z,16Z)/PGE2); PA(22:5(4Z,7Z,10Z,13Z,16Z)/PGF1alpha); PA(22:5(4Z,7Z,10Z,13Z,16Z)/PGF2alpha); PA(22:5(4Z,7Z,10Z,13Z,16Z)/PGJ2); PA(22:5(4Z,7Z,10Z,13Z,16Z)/TXB2); PA(22:5(4Z,7Z,10Z,13Z,19Z)-O(16,17)/10:0); PA(22:5(4Z,7Z,10Z,13Z,19Z)-O(16,17)/12:0); PA(22:5(4Z,7Z,10Z,13Z,19Z)-O(16,17)/13:0); PA(22:5(4Z,7Z,10Z,13Z,19Z)-O(16,17)/14:0); PA(22:5(4Z,7Z,10Z,13Z,19Z)-O(16,17)/14:1(9Z)); PA(22:5(4Z,7Z,10Z,13Z,19Z)-O(16,17)/15:0); PA(22:5(4Z,7Z,10Z,13Z,19Z)-O(16,17)/16:0); PA(22:5(4Z,7Z,10Z,13Z,19Z)-O(16,17)/16:1(9Z)); PA(22:5(4Z,7Z,10Z,13Z,19Z)-O(16,17)/17:0); PA(22:5(4Z,7Z,10Z,13Z,19Z)-O(16,17)/18:0); PA(22:5(4Z,7Z,10Z,13Z,19Z)-O(16,17)/18:1(11Z)); PA(22:5(4Z,7Z,10Z,13Z,19Z)-O(16,17)/18:1(9Z)); PA(22:5(4Z,7Z,10Z,13Z,19Z)-O(16,17)/18:2(9Z,11Z)); PA(22:5(4Z,7Z,10Z,13Z,19Z)-O(16,17)/18:2(9Z,12Z)); PA(22:5(4Z,7Z,10Z,13Z,19Z)-O(16,17)/18:3(6Z,9Z,12Z)); PA(22:5(4Z,7Z,10Z,13Z,19Z)-O(16,17)/18:3(9Z,12Z,15Z)); PA(22:5(4Z,7Z,10Z,13Z,19Z)-O(16,17)/18:4(6Z,9Z,12Z,15Z)); PA(22:5(4Z,7Z,10Z,13Z,19Z)-O(16,17)/19:0); PA(22:5(4Z,7Z,10Z,13Z,19Z)-O(16,17)/19:2(10Z,13Z)); PA(22:5(4Z,7Z,10Z,13Z,19Z)-O(16,17)/20:0); PA(22:5(4Z,7Z,10Z,13Z,19Z)-O(16,17)/20:1(11Z)); PA(22:5(4Z,7Z,10Z,13Z,19Z)-O(16,17)/20:2(11Z,14Z)); PA(22:5(4Z,7Z,10Z,13Z,19Z)-O(16,17)/20:3(5Z,8Z,11Z)); PA(22:5(4Z,7Z,10Z,13Z,19Z)-O(16,17)/20:3(8Z,11Z,14Z)); PA(22:5(4Z,7Z,10Z,13Z,19Z)-O(16,17)/20:4(5Z,8Z,11Z,14Z)); PA(22:5(4Z,7Z,10Z,13Z,19Z)-O(16,17)/20:4(8Z,11Z,14Z,17Z)); PA(22:5(4Z,7Z,10Z,13Z,19Z)-O(16,17)/20:5(5Z,8Z,11Z,14Z,17Z)); PA(22:5(4Z,7Z,10Z,13Z,19Z)-O(16,17)/21:0); PA(22:5(4Z,7Z,10Z,13Z,19Z)-O(16,17)/22:0); PA(22:5(4Z,7Z,10Z,13Z,19Z)-O(16,17)/22:1(13Z)); PA(22:5(4Z,7Z,10Z,13Z,19Z)-O(16,17)/22:2(13Z,16Z)); PA(22:5(4Z,7Z,10Z,13Z,19Z)-O(16,17)/22:4(7Z,10Z,13Z,16Z)); PA(22:5(4Z,7Z,10Z,13Z,19Z)-O(16,17)/22:5(4Z,7Z,10Z,13Z,16Z)); PA(22:5(4Z,7Z,10Z,13Z,19Z)-O(16,17)/22:5(7Z,10Z,13Z,16Z,19Z)); PA(22:5(4Z,7Z,10Z,13Z,19Z)-O(16,17)/22:6(4Z,7Z,10Z,13Z,16Z,19Z)); PA(22:5(4Z,7Z,10Z,13Z,19Z)-O(16,17)/24:0); PA(22:5(4Z,7Z,10Z,13Z,19Z)-O(16,17)/24:1(15Z)); PA(22:5(4Z,7Z,10Z,13Z,19Z)-O(16,17)/2:0); PA(22:5(4Z,7Z,10Z,13Z,19Z)-O(16,17)/8:0); PA(22:5(4Z,7Z,10Z,13Z,19Z)-O(16,17)/a-13:0); PA(22:5(4Z,7Z,10Z,13Z,19Z)-O(16,17)/a-15:0); PA(22:5(4Z,7Z,10Z,13Z,19Z)-O(16,17)/a-17:0); PA(22:5(4Z,7Z,10Z,13Z,19Z)-O(16,17)/a-21:0); PA(22:5(4Z,7Z,10Z,13Z,19Z)-O(16,17)/a-25:0); PA(22:5(4Z,7Z,10Z,13Z,19Z)-O(16,17)/i-12:0); PA(22:5(4Z,7Z,10Z,13Z,19Z)-O(16,17)/i-13:0); PA(22:5(4Z,7Z,10Z,13Z,19Z)-O(16,17)/i-14:0); PA(22:5(4Z,7Z,10Z,13Z,19Z)-O(16,17)/i-15:0); PA(22:5(4Z,7Z,10Z,13Z,19Z)-O(16,17)/i-16:0); PA(22:5(4Z,7Z,10Z,13Z,19Z)-O(16,17)/i-17:0); PA(22:5(4Z,7Z,10Z,13Z,19Z)-O(16,17)/i-18:0); PA(22:5(4Z,7Z,10Z,13Z,19Z)-O(16,17)/i-19:0); PA(22:5(4Z,7Z,10Z,13Z,19Z)-O(16,17)/i-20:0); PA(22:5(4Z,7Z,10Z,13Z,19Z)-O(16,17)/i-21:0); PA(22:5(4Z,7Z,10Z,13Z,19Z)-O(16,17)/i-22:0); PA(22:5(4Z,7Z,10Z,13Z,19Z)-O(16,17)/i-24:0); PA(22:5(4Z,7Z,10Z,13Z,19Z)-O(16,17)/P-16:0); PA(22:5(7Z,10Z,13Z,16Z,19Z)/14:0); PA(22:5(7Z,10Z,13Z,16Z,19Z)/14:1(9Z)); PA(22:5(7Z,10Z,13Z,16Z,19Z)/15:0); PA(22:5(7Z,10Z,13Z,16Z,19Z)/16:0); PA(22:5(7Z,10Z,13Z,16Z,19Z)/16:1(9Z)); PA(22:5(7Z,10Z,13Z,16Z,19Z)/18:0); PA(22:5(7Z,10Z,13Z,16Z,19Z)/18:1(11Z)); PA(22:5(7Z,10Z,13Z,16Z,19Z)/18:1(12Z)-2OH(9,10)); PA(22:5(7Z,10Z,13Z,16Z,19Z)/18:1(12Z)-O(9S,10R)); PA(22:5(7Z,10Z,13Z,16Z,19Z)/18:1(9Z)); PA(22:5(7Z,10Z,13Z,16Z,19Z)/18:1(9Z)-O(12,13)); PA(22:5(7Z,10Z,13Z,16Z,19Z)/18:2(10E,12Z)+=O(9)); PA(22:5(7Z,10Z,13Z,16Z,19Z)/18:2(9Z,11E)+=O(13)); PA(22:5(7Z,10Z,13Z,16Z,19Z)/18:2(9Z,12Z)); PA(22:5(7Z,10Z,13Z,16Z,19Z)/18:3(10,12,15)-OH(9)); PA(22:5(7Z,10Z,13Z,16Z,19Z)/18:3(6Z,9Z,12Z)); PA(22:5(7Z,10Z,13Z,16Z,19Z)/18:3(9,11,15)-OH(13)); PA(22:5(7Z,10Z,13Z,16Z,19Z)/18:3(9Z,12Z,15Z)); PA(22:5(7Z,10Z,13Z,16Z,19Z)/18:4(6Z,9Z,12Z,15Z)); PA(22:5(7Z,10Z,13Z,16Z,19Z)/20:0); PA(22:5(7Z,10Z,13Z,16Z,19Z)/20:1(11Z)); PA(22:5(7Z,10Z,13Z,16Z,19Z)/20:2(11Z,14Z)); PA(22:5(7Z,10Z,13Z,16Z,19Z)/20:3(5Z,11Z,14Z)-O(8,9)); PA(22:5(7Z,10Z,13Z,16Z,19Z)/20:3(5Z,8Z,11Z)); PA(22:5(7Z,10Z,13Z,16Z,19Z)/20:3(5Z,8Z,11Z)-O(14R,15S)); PA(22:5(7Z,10Z,13Z,16Z,19Z)/20:3(5Z,8Z,14Z)-O(11S,12R)); PA(22:5(7Z,10Z,13Z,16Z,19Z)/20:3(6,8,11)-OH(5)); PA(22:5(7Z,10Z,13Z,16Z,19Z)/20:3(8Z,11Z,14Z)); PA(22:5(7Z,10Z,13Z,16Z,19Z)/20:3(8Z,11Z,14Z)-2OH(5,6)); PA(22:5(7Z,10Z,13Z,16Z,19Z)/20:3(8Z,11Z,14Z)-O(5,6)); PA(22:5(7Z,10Z,13Z,16Z,19Z)/20:4(5E,8Z,12Z,14Z)-OH(11R)); PA(22:5(7Z,10Z,13Z,16Z,19Z)/20:4(5Z,7E,11Z,14Z)-OH(9)); PA(22:5(7Z,10Z,13Z,16Z,19Z)/20:4(5Z,8Z,10E,14Z)-OH(12S)); PA(22:5(7Z,10Z,13Z,16Z,19Z)/20:4(5Z,8Z,11Z,13E)+=O(15)); PA(22:5(7Z,10Z,13Z,16Z,19Z)/20:4(5Z,8Z,11Z,13E)-OH(15S)); PA(22:5(7Z,10Z,13Z,16Z,19Z)/20:4(5Z,8Z,11Z,14Z)); PA(22:5(7Z,10Z,13Z,16Z,19Z)/20:4(5Z,8Z,11Z,14Z)-OH(16R)); PA(22:5(7Z,10Z,13Z,16Z,19Z)/20:4(5Z,8Z,11Z,14Z)-OH(17)); PA(22:5(7Z,10Z,13Z,16Z,19Z)/20:4(5Z,8Z,11Z,14Z)-OH(18R)); PA(22:5(7Z,10Z,13Z,16Z,19Z)/20:4(5Z,8Z,11Z,14Z)-OH(19S)); PA(22:5(7Z,10Z,13Z,16Z,19Z)/20:4(5Z,8Z,11Z,14Z)-OH(20)); PA(22:5(7Z,10Z,13Z,16Z,19Z)/20:4(6E,8Z,11Z,13E)-2OH(5S,15S)); PA(22:5(7Z,10Z,13Z,16Z,19Z)/20:4(6E,8Z,11Z,14Z)+=O(5)); PA(22:5(7Z,10Z,13Z,16Z,19Z)/20:4(6E,8Z,11Z,14Z)-OH(5S)); PA(22:5(7Z,10Z,13Z,16Z,19Z)/20:4(6Z,8E,10E,14Z)-2OH(5S,12R)); PA(22:5(7Z,10Z,13Z,16Z,19Z)/20:4(7E,9E,11Z,13E)-3OH(5S,6R,15S)); PA(22:5(7Z,10Z,13Z,16Z,19Z)/20:4(8Z,11Z,14Z,17Z)); PA(22:5(7Z,10Z,13Z,16Z,19Z)/20:4(8Z,11Z,14Z,17Z)-2OH(5S,6R)); PA(22:5(7Z,10Z,13Z,16Z,19Z)/20:5(5Z,8Z,10E,14Z,17Z)-OH(12)); PA(22:5(7Z,10Z,13Z,16Z,19Z)/20:5(5Z,8Z,11Z,14Z,16E)-OH(18)); PA(22:5(7Z,10Z,13Z,16Z,19Z)/20:5(5Z,8Z,11Z,14Z,16E)-OH(18R)); PA(22:5(7Z,10Z,13Z,16Z,19Z)/20:5(5Z,8Z,11Z,14Z,17Z)); PA(22:5(7Z,10Z,13Z,16Z,19Z)/20:5(6E,8Z,11Z,14Z,17Z)-OH(5)); PA(22:5(7Z,10Z,13Z,16Z,19Z)/20:5(7Z,9Z,11E,13E,17Z)-3OH(5,6,15)); PA(22:5(7Z,10Z,13Z,16Z,19Z)/22:0); PA(22:5(7Z,10Z,13Z,16Z,19Z)/22:1(13Z)); PA(22:5(7Z,10Z,13Z,16Z,19Z)/22:2(13Z,16Z)); PA(22:5(7Z,10Z,13Z,16Z,19Z)/22:4(7Z,10Z,13Z,16Z)); PA(22:5(7Z,10Z,13Z,16Z,19Z)/22:5(4Z,7Z,10Z,13Z,16Z)); PA(22:5(7Z,10Z,13Z,16Z,19Z)/22:5(4Z,7Z,10Z,13Z,19Z)-O(16,17)); PA(22:5(7Z,10Z,13Z,16Z,19Z)/22:5(7Z,10Z,13Z,16Z,19Z)); PA(22:5(7Z,10Z,13Z,16Z,19Z)/22:6(4Z,7Z,10Z,12E,16Z,19Z)-OH(14)); PA(22:5(7Z,10Z,13Z,16Z,19Z)/22:6(4Z,7Z,10Z,13E,15E,19Z)-OH(17)); PA(22:5(7Z,10Z,13Z,16Z,19Z)/22:6(4Z,7Z,10Z,13Z,16Z,19Z)); PA(22:5(7Z,10Z,13Z,16Z,19Z)/22:6(4Z,7Z,11E,13Z,15E,19Z)-2OH(10S,17)); PA(22:5(7Z,10Z,13Z,16Z,19Z)/22:6(4Z,8Z,10Z,13Z,16Z,19Z)-OH(7)); PA(22:5(7Z,10Z,13Z,16Z,19Z)/22:6(5Z,7Z,10Z,13Z,16Z,19Z)-OH(4)); PA(22:5(7Z,10Z,13Z,16Z,19Z)/22:6(5Z,8E,10Z,13Z,15E,19Z)-2OH(7S, 17S)); PA(22:5(7Z,10Z,13Z,16Z,19Z)/24:0); PA(22:5(7Z,10Z,13Z,16Z,19Z)/24:1(15Z)); PA(22:5(7Z,10Z,13Z,16Z,19Z)/5-iso PGF2VI); PA(22:5(7Z,10Z,13Z,16Z,19Z)/6 keto-PGF1alpha); PA(22:5(7Z,10Z,13Z,16Z,19Z)/LTE4); PA(22:5(7Z,10Z,13Z,16Z,19Z)/PGD1); PA(22:5(7Z,10Z,13Z,16Z,19Z)/PGD2); PA(22:5(7Z,10Z,13Z,16Z,19Z)/PGE1); PA(22:5(7Z,10Z,13Z,16Z,19Z)/PGE2); PA(22:5(7Z,10Z,13Z,16Z,19Z)/PGF1alpha); PA(22:5(7Z,10Z,13Z,16Z,19Z)/PGF2alpha); PA(22:5(7Z,10Z,13Z,16Z,19Z)/PGJ2); PA(22:5(7Z,10Z,13Z,16Z,19Z)/TXB2); PA(22:6(4Z,7Z,10Z,12E,16Z,19Z)-OH(14)/10:0); PA(22:6(4Z,7Z,10Z,12E,16Z,19Z)-OH(14)/12:0); PA(22:6(4Z,7Z,10Z,12E,16Z,19Z)-OH(14)/13:0); PA(22:6(4Z,7Z,10Z,12E,16Z,19Z)-OH(14)/14:0); PA(22:6(4Z,7Z,10Z,12E,16Z,19Z)-OH(14)/14:1(9Z)); PA(22:6(4Z,7Z,10Z,12E,16Z,19Z)-OH(14)/15:0); PA(22:6(4Z,7Z,10Z,12E,16Z,19Z)-OH(14)/16:0); PA(22:6(4Z,7Z,10Z,12E,16Z,19Z)-OH(14)/16:1(9Z)); PA(22:6(4Z,7Z,10Z,12E,16Z,19Z)-OH(14)/17:0); PA(22:6(4Z,7Z,10Z,12E,16Z,19Z)-OH(14)/18:0); PA(22:6(4Z,7Z,10Z,12E,16Z,19Z)-OH(14)/18:1(11Z)); PA(22:6(4Z,7Z,10Z,12E,16Z,19Z)-OH(14)/18:1(9Z)); PA(22:6(4Z,7Z,10Z,12E,16Z,19Z)-OH(14)/18:2(9Z,11Z)); PA(22:6(4Z,7Z,10Z,12E,16Z,19Z)-OH(14)/18:2(9Z,12Z)); PA(22:6(4Z,7Z,10Z,12E,16Z,19Z)-OH(14)/18:3(6Z,9Z,12Z)); PA(22:6(4Z,7Z,10Z,12E,16Z,19Z)-OH(14)/18:3(9Z,12Z,15Z)); PA(22:6(4Z,7Z,10Z,12E,16Z,19Z)-OH(14)/18:4(6Z,9Z,12Z,15Z)); PA(22:6(4Z,7Z,10Z,12E,16Z,19Z)-OH(14)/19:0); PA(22:6(4Z,7Z,10Z,12E,16Z,19Z)-OH(14)/19:2(10Z,13Z)); PA(22:6(4Z,7Z,10Z,12E,16Z,19Z)-OH(14)/20:0); PA(22:6(4Z,7Z,10Z,12E,16Z,19Z)-OH(14)/20:1(11Z)); PA(22:6(4Z,7Z,10Z,12E,16Z,19Z)-OH(14)/20:3(5Z,8Z,11Z)); PA(22:6(4Z,7Z,10Z,12E,16Z,19Z)-OH(14)/20:3(8Z,11Z,14Z)); PA(22:6(4Z,7Z,10Z,12E,16Z,19Z)-OH(14)/20:4(5Z,8Z,11Z,14Z)); PA(22:6(4Z,7Z,10Z,12E,16Z,19Z)-OH(14)/20:4(8Z,11Z,14Z,17Z)); PA(22:6(4Z,7Z,10Z,12E,16Z,19Z)-OH(14)/20:5(5Z,8Z,11Z,14Z,17Z)); PA(22:6(4Z,7Z,10Z,12E,16Z,19Z)-OH(14)/21:0); PA(22:6(4Z,7Z,10Z,12E,16Z,19Z)-OH(14)/22:0); PA(22:6(4Z,7Z,10Z,12E,16Z,19Z)-OH(14)/22:1(13Z)); PA(22:6(4Z,7Z,10Z,12E,16Z,19Z)-OH(14)/22:2(13Z,16Z)); PA(22:6(4Z,7Z,10Z,12E,16Z,19Z)-OH(14)/22:4(7Z,10Z,13Z,16Z)); PA(22:6(4Z,7Z,10Z,12E,16Z,19Z)-OH(14)/22:5(4Z,7Z,10Z,13Z,16Z)); PA(22:6(4Z,7Z,10Z,12E,16Z,19Z)-OH(14)/22:5(7Z,10Z,13Z,16Z,19Z)); PA(22:6(4Z,7Z,10Z,12E,16Z,19Z)-OH(14)/22:6(4Z,7Z,10Z,13Z,16Z,19Z)); PA(22:6(4Z,7Z,10Z,12E,16Z,19Z)-OH(14)/24:0); PA(22:6(4Z,7Z,10Z,12E,16Z,19Z)-OH(14)/24:1(15Z)); PA(22:6(4Z,7Z,10Z,12E,16Z,19Z)-OH(14)/2:0); PA(22:6(4Z,7Z,10Z,12E,16Z,19Z)-OH(14)/8:0); PA(22:6(4Z,7Z,10Z,12E,16Z,19Z)-OH(14)/a-13:0); PA(22:6(4Z,7Z,10Z,12E,16Z,19Z)-OH(14)/a-15:0); PA(22:6(4Z,7Z,10Z,12E,16Z,19Z)-OH(14)/a-17:0); PA(22:6(4Z,7Z,10Z,12E,16Z,19Z)-OH(14)/a-21:0); PA(22:6(4Z,7Z,10Z,12E,16Z,19Z)-OH(14)/a-25:0); PA(22:6(4Z,7Z,10Z,12E,16Z,19Z)-OH(14)/i-12:0); PA(22:6(4Z,7Z,10Z,12E,16Z,19Z)-OH(14)/i-13:0); PA(22:6(4Z,7Z,10Z,12E,16Z,19Z)-OH(14)/i-14:0); PA(22:6(4Z,7Z,10Z,12E,16Z,19Z)-OH(14)/i-15:0); PA(22:6(4Z,7Z,10Z,12E,16Z,19Z)-OH(14)/i-16:0); PA(22:6(4Z,7Z,10Z,12E,16Z,19Z)-OH(14)/i-17:0); PA(22:6(4Z,7Z,10Z,12E,16Z,19Z)-OH(14)/i-18:0); PA(22:6(4Z,7Z,10Z,12E,16Z,19Z)-OH(14)/i-19:0); PA(22:6(4Z,7Z,10Z,12E,16Z,19Z)-OH(14)/i-20:0); PA(22:6(4Z,7Z,10Z,12E,16Z,19Z)-OH(14)/i-21:0); PA(22:6(4Z,7Z,10Z,12E,16Z,19Z)-OH(14)/i-22:0); PA(22:6(4Z,7Z,10Z,12E,16Z,19Z)-OH(14)/i-24:0); PA(22:6(4Z,7Z,10Z,12E,16Z,19Z)-OH(14)/P-16:0); PA(22:6(4Z,7Z,10Z,13E,15E,19Z)-OH(17)/10:0); PA(22:6(4Z,7Z,10Z,13E,15E,19Z)-OH(17)/12:0); PA(22:6(4Z,7Z,10Z,13E,15E,19Z)-OH(17)/13:0); PA(22:6(4Z,7Z,10Z,13E,15E,19Z)-OH(17)/14:0); PA(22:6(4Z,7Z,10Z,13E,15E,19Z)-OH(17)/14:1(9Z)); PA(22:6(4Z,7Z,10Z,13E,15E,19Z)-OH(17)/15:0); PA(22:6(4Z,7Z,10Z,13E,15E,19Z)-OH(17)/16:0); PA(22:6(4Z,7Z,10Z,13E,15E,19Z)-OH(17)/16:1(9Z)); PA(22:6(4Z,7Z,10Z,13E,15E,19Z)-OH(17)/17:0); PA(22:6(4Z,7Z,10Z,13E,15E,19Z)-OH(17)/18:0); PA(22:6(4Z,7Z,10Z,13E,15E,19Z)-OH(17)/18:1(11Z)); PA(22:6(4Z,7Z,10Z,13E,15E,19Z)-OH(17)/18:1(9Z)); PA(22:6(4Z,7Z,10Z,13E,15E,19Z)-OH(17)/18:2(9Z,11Z)); PA(22:6(4Z,7Z,10Z,13E,15E,19Z)-OH(17)/18:2(9Z,12Z)); PA(22:6(4Z,7Z,10Z,13E,15E,19Z)-OH(17)/18:3(6Z,9Z,12Z)); PA(22:6(4Z,7Z,10Z,13E,15E,19Z)-OH(17)/18:3(9Z,12Z,15Z)); PA(22:6(4Z,7Z,10Z,13E,15E,19Z)-OH(17)/18:4(6Z,9Z,12Z,15Z)); PA(22:6(4Z,7Z,10Z,13E,15E,19Z)-OH(17)/19:0); PA(22:6(4Z,7Z,10Z,13E,15E,19Z)-OH(17)/19:2(10Z,13Z)); PA(22:6(4Z,7Z,10Z,13E,15E,19Z)-OH(17)/20:0); PA(22:6(4Z,7Z,10Z,13E,15E,19Z)-OH(17)/20:1(11Z)); PA(22:6(4Z,7Z,10Z,13E,15E,19Z)-OH(17)/20:2(11Z,14Z)); PA(22:6(4Z,7Z,10Z,13E,15E,19Z)-OH(17)/20:3(5Z,8Z,11Z)); PA(22:6(4Z,7Z,10Z,13E,15E,19Z)-OH(17)/20:3(8Z,11Z,14Z)); PA(22:6(4Z,7Z,10Z,13E,15E,19Z)-OH(17)/20:4(5Z,8Z,11Z,14Z)); PA(22:6(4Z,7Z,10Z,13E,15E,19Z)-OH(17)/20:4(8Z,11Z,14Z,17Z)); PA(22:6(4Z,7Z,10Z,13E,15E,19Z)-OH(17)/20:5(5Z,8Z,11Z,14Z,17Z)); PA(22:6(4Z,7Z,10Z,13E,15E,19Z)-OH(17)/21:0); PA(22:6(4Z,7Z,10Z,13E,15E,19Z)-OH(17)/22:0); PA(22:6(4Z,7Z,10Z,13E,15E,19Z)-OH(17)/22:1(13Z)); PA(22:6(4Z,7Z,10Z,13E,15E,19Z)-OH(17)/22:2(13Z,16Z)); PA(22:6(4Z,7Z,10Z,13E,15E,19Z)-OH(17)/22:4(7Z,10Z,13Z,16Z)); PA(22:6(4Z,7Z,10Z,13E,15E,19Z)-OH(17)/22:5(4Z,7Z,10Z,13Z,16Z)); PA(22:6(4Z,7Z,10Z,13E,15E,19Z)-OH(17)/22:5(7Z,10Z,13Z,16Z,19Z)); PA(22:6(4Z,7Z,10Z,13E,15E,19Z)-OH(17)/22:6(4Z,7Z,10Z,13Z,16Z,19Z)); PA(22:6(4Z,7Z,10Z,13E,15E,19Z)-OH(17)/24:0); PA(22:6(4Z,7Z,10Z,13E,15E,19Z)-OH(17)/24:1(15Z)); PA(22:6(4Z,7Z,10Z,13E,15E,19Z)-OH(17)/2:0); PA(22:6(4Z,7Z,10Z,13E,15E,19Z)-OH(17)/8:0); PA(22:6(4Z,7Z,10Z,13E,15E,19Z)-OH(17)/a-13:0); PA(22:6(4Z,7Z,10Z,13E,15E,19Z)-OH(17)/a-15:0); PA(22:6(4Z,7Z,10Z,13E,15E,19Z)-OH(17)/a-17:0); PA(22:6(4Z,7Z,10Z,13E,15E,19Z)-OH(17)/a-21:0); PA(22:6(4Z,7Z,10Z,13E,15E,19Z)-OH(17)/a-25:0); PA(22:6(4Z,7Z,10Z,13E,15E,19Z)-OH(17)/i-12:0); PA(22:6(4Z,7Z,10Z,13E,15E,19Z)-OH(17)/i-13:0); PA(22:6(4Z,7Z,10Z,13E,15E,19Z)-OH(17)/i-14:0); PA(22:6(4Z,7Z,10Z,13E,15E,19Z)-OH(17)/i-15:0); PA(22:6(4Z,7Z,10Z,13E,15E,19Z)-OH(17)/i-16:0); PA(22:6(4Z,7Z,10Z,13E,15E,19Z)-OH(17)/i-17:0); PA(22:6(4Z,7Z,10Z,13E,15E,19Z)-OH(17)/i-18:0); PA(22:6(4Z,7Z,10Z,13E,15E,19Z)-OH(17)/i-19:0); PA(22:6(4Z,7Z,10Z,13E,15E,19Z)-OH(17)/i-20:0); PA(22:6(4Z,7Z,10Z,13E,15E,19Z)-OH(17)/i-21:0); PA(22:6(4Z,7Z,10Z,13E,15E,19Z)-OH(17)/i-22:0); PA(22:6(4Z,7Z,10Z,13E,15E,19Z)-OH(17)/i-24:0); PA(22:6(4Z,7Z,10Z,13E,15E,19Z)-OH(17)/P-16:0); PA(22:6(4Z,7Z,10Z,13Z,16Z,19Z)/14:0); PA(22:6(4Z,7Z,10Z,13Z,16Z,19Z)/14:1(9Z)); PA(22:6(4Z,7Z,10Z,13Z,16Z,19Z)/15:0); PA(22:6(4Z,7Z,10Z,13Z,16Z,19Z)/16:0); PA(22:6(4Z,7Z,10Z,13Z,16Z,19Z)/16:1(9Z)); PA(22:6(4Z,7Z,10Z,13Z,16Z,19Z)/18:0); PA(22:6(4Z,7Z,10Z,13Z,16Z,19Z)/18:1(11Z)); PA(22:6(4Z,7Z,10Z,13Z,16Z,19Z)/18:1(12Z)-2OH(9,10)); PA(22:6(4Z,7Z,10Z,13Z,16Z,19Z)/18:1(12Z)-O(9S,10R)); PA(22:6(4Z,7Z,10Z,13Z,16Z,19Z)/18:1(9Z)); PA(22:6(4Z,7Z,10Z,13Z,16Z,19Z)/18:1(9Z)-O(12,13)); PA(22:6(4Z,7Z,10Z,13Z,16Z,19Z)/18:2(10E,12Z)+=O(9)); PA(22:6(4Z,7Z,10Z,13Z,16Z,19Z)/18:2(9Z,11E)+=O(13))